Arginine and proline metabolism - Neisseria meningitidis 053442 (serogroup C)
KEGG pathway nmn00330
Organism: Neisseria meningitidis 053442 (serogroup C) (Prokaryotes > Bacteria > Betaproteobacteria > Neisseria)
Derived from the reference map by orthology, which does not show that the pathway is active here.
Class: Metabolism > Amino acid metabolism

[Proline biosynthesis, glutamate => proline (module M00015, complete in this genome)]
(1) L-Glutamate => L-Glutamyl 5-phosphate. ATP + L-Glutamate <=> ADP + L-Glutamyl 5-phosphate (R00239, EC 2.7.2.11). Catalysed by glutamate 5-kinase: proB (NMCC_0987).
(2) L-Glutamyl 5-phosphate => L-Glutamate 5-semialdehyde. L-Glutamate 5-semialdehyde + Orthophosphate + NADP+ <=> L-Glutamyl 5-phosphate + NADPH + H+ (R03313, EC 1.2.1.41). Catalysed by glutamate-5-semialdehyde dehydrogenase: proA (NMCC_0986).
(3) L-Glutamate 5-semialdehyde <=> (S)-1-Pyrroline-5-carboxylate. L-Glutamate 5-semialdehyde <=> (S)-1-Pyrroline-5-carboxylate + H2O (R03314). Non-enzymatic.
(4) (S)-1-Pyrroline-5-carboxylate <=> L-Proline. L-Proline + NADP+ <=> (S)-1-Pyrroline-5-carboxylate + NADPH + H+ (R01251, EC 1.5.1.2). Catalysed by pyrroline-5-carboxylate reductase: proC (NMCC_0055).

[Proline degradation, proline => glutamate (module M00970, complete in this genome)]
(1) L-Proline => (S)-1-Pyrroline-5-carboxylate. L-Proline + Quinone <=> (S)-1-Pyrroline-5-carboxylate + Hydroquinone (R01253, EC 1.5.5.2). Catalysed by RHH-type transcriptional regulator, proline utilization regulon repressor / proline dehydrogenase / delta 1-pyrroline-5-carboxylate dehydrogenase: putA (NMCC_1744).
(2) (S)-1-Pyrroline-5-carboxylate <=> L-Glutamate 5-semialdehyde. L-Glutamate 5-semialdehyde <=> (S)-1-Pyrroline-5-carboxylate + H2O (R03314). Non-enzymatic.
(3) L-Glutamate 5-semialdehyde => L-Glutamate. L-Glutamate 5-semialdehyde + NADP+ + H2O <=> L-Glutamate + NADPH + H+ (R13148, EC 1.2.1.88). Catalysed by RHH-type transcriptional regulator, proline utilization regulon repressor / proline dehydrogenase / delta 1-pyrroline-5-carboxylate dehydrogenase: putA.

[Polyamine biosynthesis, arginine => agmatine => putrescine => spermidine (module M00133, partly present)]
(1) L-Arginine => Agmatine. L-Arginine <=> Agmatine + CO2 (R00566, EC 4.1.1.19). Catalysed by arginine decarboxylase: speA (NMCC_1674).
(2) Agmatine => Putrescine. Agmatine + H2O <=> Putrescine + Urea (R01157, EC 3.5.3.11). Catalysed by agmatinase: speB (NMCC_1673).
(3) New starting compound: S-Adenosyl-L-methionine => S-Adenosylmethioninamine. Reaction R00178. No gene is listed for this step.
(4) S-Adenosylmethioninamine + Putrescine => Spermidine. S-Adenosylmethioninamine + Putrescine <=> 5'-Methylthioadenosine + Spermidine (R01920, EC 2.5.1.16). Catalysed by spermidine synthase: NMCC_0826.

[Further reactions]
(S)-1-Pyrroline-5-carboxylate <=> L-Proline. L-Proline + NAD+ <=> (S)-1-Pyrroline-5-carboxylate + NADH + H+ (R01248, EC 1.5.1.2). Catalysed by pyrroline-5-carboxylate reductase: proC.
L-Glutamate 5-semialdehyde => L-Glutamate. L-Glutamate 5-semialdehyde + NAD+ + H2O <=> L-Glutamate + NADH + H+ (R00245, EC 1.2.1.88). Catalysed by RHH-type transcriptional regulator, proline utilization regulon repressor / proline dehydrogenase / delta 1-pyrroline-5-carboxylate dehydrogenase: putA.
(S)-1-Pyrroline-5-carboxylate => L-Glutamate. (S)-1-Pyrroline-5-carboxylate + NAD+ + 2 H2O <=> L-Glutamate + NADH + H+ (R00707, EC 1.2.1.88). Catalysed by RHH-type transcriptional regulator, proline utilization regulon repressor / proline dehydrogenase / delta 1-pyrroline-5-carboxylate dehydrogenase: putA.
L-1-Pyrroline-3-hydroxy-5-carboxylate => Hydroxyproline. Hydroxyproline + NAD+ <=> L-1-Pyrroline-3-hydroxy-5-carboxylate + NADH + H+ (R03291, EC 1.5.1.2). Catalysed by pyrroline-5-carboxylate reductase: proC.
L-1-Pyrroline-3-hydroxy-5-carboxylate => Hydroxyproline. Hydroxyproline + NADP+ <=> L-1-Pyrroline-3-hydroxy-5-carboxylate + NADPH + H+ (R03293, EC 1.5.1.2). Catalysed by pyrroline-5-carboxylate reductase: proC.
L-4-Hydroxyglutamate semialdehyde => L-erythro-4-Hydroxyglutamate. L-erythro-4-Hydroxyglutamate + NADH + H+ <=> L-4-Hydroxyglutamate semialdehyde + NAD+ + H2O (R05051, EC 1.2.1.88). Catalysed by RHH-type transcriptional regulator, proline utilization regulon repressor / proline dehydrogenase / delta 1-pyrroline-5-carboxylate dehydrogenase: putA.
L-erythro-4-Hydroxyglutamate => (4R)-4-Hydroxy-2-oxoglutarate. L-erythro-4-Hydroxyglutamate + 2-Oxoglutarate <=> (4R)-4-Hydroxy-2-oxoglutarate + L-Glutamate (R05052, EC 2.6.1.1). Catalysed by aspartate aminotransferase: aspC (NMCC_0481).
L-1-Pyrroline-3-hydroxy-5-carboxylate => L-erythro-4-Hydroxyglutamate. L-1-Pyrroline-3-hydroxy-5-carboxylate + NAD+ + 2 H2O <=> L-erythro-4-Hydroxyglutamate + NADH + H+ (R04444, EC 1.2.1.88). Catalysed by RHH-type transcriptional regulator, proline utilization regulon repressor / proline dehydrogenase / delta 1-pyrroline-5-carboxylate dehydrogenase: putA.
L-1-Pyrroline-3-hydroxy-5-carboxylate => L-erythro-4-Hydroxyglutamate. L-1-Pyrroline-3-hydroxy-5-carboxylate + NADP+ + 2 H2O <=> L-erythro-4-Hydroxyglutamate + NADPH + H+ (R04445, EC 1.2.1.88). Catalysed by RHH-type transcriptional regulator, proline utilization regulon repressor / proline dehydrogenase / delta 1-pyrroline-5-carboxylate dehydrogenase: putA.
Peptide => L-Proline. Peptide + H2O <=> L-Proline + Peptide (R00135, EC 3.4.11.5). Catalysed by proline iminopeptidase: pip (NMCC_0870).

[Other genes on the map]
eda (NMCC_1309): keto-hydroxyglutarate-aldolase/keto-deoxy-phosphogluconate aldolase [K01625; EC 4.1.2.14, 4.1.3.42]
argF (NMCC_1476): ornithine carbamoyltransferase [K00611; EC 2.1.3.3]
argG (NMCC_2087): argininosuccinate synthase [K01940; EC 6.3.4.5]
argH (NMCC_0585): argininosuccinate lyase [K01755; EC 4.3.2.1]
glnA (NMCC_1782): glutamine synthetase [K01915; EC 6.3.1.2]
gluD (NMCC_1388): glutamate dehydrogenase, NAD-specific [K00260; EC 1.4.1.2]
gdhA (NMCC_1621): glutamate dehydrogenase [K00262; EC 1.4.1.4]
argA (NMCC_0345): N-acetylglutamate synthase [K14682; EC 2.3.1.1]
argJ (NMCC_0199): bifunctional ornithine acetyltransferase/N-acetylglutamate synthase [K00620; EC 2.3.1.35, 2.3.1.1]
argB (NMCC_0992): acetylglutamate kinase [K00930; EC 2.7.2.8]
argC (NMCC_0439): N-acetyl-gamma-glutamyl-phosphate reductase [K00145; EC 1.2.1.38]
argD (NMCC_1283): bifunctional N-succinyldiaminopimelate-aminotransferase/acetylornithine transaminase protein [K00821; EC 2.6.1.11, 2.6.1.17]

[Compounds on the reference map, across all species]
CO2; Peptide; Ammonia; S-Adenosyl-L-methionine; Pyruvate; L-Glutamate; Glyoxylate; L-Aspartate; L-Arginine; L-Glutamine; L-Ornithine; Urea; Fumarate; Putrescine; L-Proline; Carbamoyl phosphate; Agmatine; Sarcosine; p-Coumaroyl-CoA; Creatine; Spermidine; L-Citrulline; 4-Aminobutanoate; Feruloyl-CoA; 5-Aminopentanoate; 2,5-Dioxopentanoate; N-Carbamoylputrescine; N-Acetylornithine; L-Aspartate 4-semialdehyde; Nitric oxide; 4-Aminobutyraldehyde; Guanidinoacetate; N-Acetyl-L-glutamate; Spermine; D-Proline; Creatinine; Homocarnosine; 1,3-Diaminopropane; Urea-1-carboxylate; 4-Guanidinobutanoate; N-Carbamoylsarcosine; 5-Amino-2-oxopentanoic acid; S-Adenosylmethioninamine; Hydroxyproline; L-Glutamate 5-semialdehyde; N-Acetyl-L-glutamate 5-semialdehyde; Nopaline; 4-Oxoproline; Phosphocreatine; N-Methylhydantoin; 4-Guanidinobutanal; N-Acetylputrescine; 4-Acetamidobutanoate; 4-Guanidinobutanamide; Phosphoguanidinoacetate; L-Glutamyl 5-phosphate; N2-Succinyl-L-arginine; Norspermidine; N-(L-Arginino)succinate; N2-Succinyl-L-ornithine; cis-4-Hydroxy-D-proline; 1-Pyrroline-2-carboxylate; 5-Guanidino-2-oxopentanoate; (S)-1-Pyrroline-5-carboxylate; N-Acetyl-L-glutamate 5-phosphate; Octopine; L-1-Pyrroline-3-hydroxy-5-carboxylate; 1-Pyrroline-4-hydroxy-2-carboxylate; p-Coumaroylagmatine; N-Succinyl-L-glutamate; N-Succinyl-L-glutamate 5-semialdehyde; N(omega)-Hydroxyarginine; N4-Acetylaminobutanal; L-4-Hydroxyglutamate semialdehyde; Linatine; 2-Oxo-4-hydroxy-5-aminovalerate; Pyrrole-2-carboxylate; L-Arginine phosphate; (4R)-4-Hydroxy-2-oxoglutarate; L-erythro-4-Hydroxyglutamate; Feruloylputrescine; N-Acetyl-L-citrulline; gamma-L-Glutamylputrescine; gamma-Glutamyl-gamma-aminobutyraldehyde; 4-(L-gamma-Glutamylamino)butanoate; N-Succinyl-L-citrulline; Carboxyspermidine; Carboxynorspermidine; Feruloylagmatine; p-Coumaroylputrescine

[Modules complete in this genome]
Proline biosynthesis, glutamate => proline (M00015)
Proline degradation, proline => glutamate (M00970)
